Cardiolipin Biosynthesis CL(14:1(11Z)/15:1(9Z)/18:0/23:1(9Z)) (SMP0009089, PW009947)

Organism: Saccharomyces cerevisiae
Category: Metabolite Pathway / Metabolic

Description
The biosynthesis of cardiolipin (CL) begins in the endoplasmic reticulum. Glycerone phosphate interacts with an NADPH resulting in the release of NADP and glycerol 3-phosphate. Glycerol 3-phosphate reacts with glycerol-3-phosphate O-acyltransferase resulting in the release of 1-acyl-sn-glycerol 3-phosphate (lysophosphatidic acid or LysoPA). The resulting compound reacts with an acyl-CoA via lysophosphatidate acyltransferase, resulting in the release of a phosphatidic acid (PA or 1,2-diacyl-sn-glycerol 3-phosphate). Phosphatidic acid is transported to the mitochondrial outer membrane. Once in, it gets transported into the mitochondrial inner membrane. The phosphatidic acid reacts with cytidine triphosphate through a phosphatidate cytidyltransferase resulting in the release of a CDP-diacylglycerol (CDP-DG). The resulting compound reacts with a glycerol 3-phosphate through a CDP-diacylglycerol-glycerol-3-phosphate 3-phosphatidyltransferase resulting in the release of cytidine monophosphate and phosphatidylglycerophosphate (PGP). PGP reacts with phosphatidylglycerophosphatase GEP4 resulting in the release of phosphatidylglycerol (PG). PG reacts with a CDP-DG through a cardiolipin synthase resulting in the release of CL and cytidine monophosphate. Cardiolipin remodelling begins with the removal of an acyl chain to form 1-monolysocardiolipin (1-MLCL) via the lipase Cld1p. This is followed by the enzyme Taz1p transferring an acyl chain from a phospholipid (e.g. phosphatidylcholine) to reform cardiolipin.

Steps
1. Hydrogen Ion + Glycerone phosphate + NADPH => NADP + Glycerol 3-phosphate
2. (2E)-Hexadecenoyl-CoA + Glycerol 3-phosphate => Coenzyme A + 1-palmitoylglycerol 3-phosphate; catalysed by Glycerol-3-phosphate O-acyltransferase (GPT2, SCT1)
3. Palmityl-CoA + 1-palmitoylglycerol 3-phosphate => Coenzyme A + PA(14:1(11Z)/15:1(9Z)); catalysed by oleoyl-CoA: lysophosphatidate acyltransferase (LOA1, ALE1, TGL4, SLC1, TGL5)
4. Transport: PA(14:1(11Z)/15:1(9Z)) [Mitochondrial Outer Membrane] => PA(14:1(11Z)/15:1(9Z)) [Inner Membrane]; transporter: Ups1/Mdm35p heterodimer (UPS1, MDM35)
5. Transport: PA(14:1(11Z)/15:1(9Z)) [Endoplasmic Reticulum] => PA(14:1(11Z)/15:1(9Z)) [Mitochondrial Outer Membrane]; transporter: ERMES COMPLEX (MMM1, MDM12, MDM10, MDM34)
6. PA(14:1(11Z)/15:1(9Z)) + Cytidine triphosphate + Hydrogen Ion => CDP-DG(14:1(11Z)/15:1(9Z)) + Pyrophosphate; catalysed by Phosphatidate cytidylyltransferase (CDS1, TAM41); EC 2.7.7.41
7. CDP-DG(14:1(11Z)/15:1(9Z)) + Glycerol 3-phosphate => Cytidine monophosphate + PGP(16:0/16:0) + Hydrogen Ion; catalysed by CDP-diacylglycerol--glycerol-3-phosphate 3-phosphatidyltransferase (PGS1); EC 2.7.8.5
8. Water + PGP(16:0/16:0) => PG(16:0/16:0) + Phosphate; catalysed by Phosphatidylglycerophosphatase GEP4, mitochondrial (GEP4); EC 3.1.3.27
9. PG(16:0/16:0) + CDP-DG(18:0/23:1(9Z)) => Cytidine monophosphate + Hydrogen Ion + CL(14:1(11Z)/15:1(9Z)/18:0/23:1(9Z)); catalysed by Cardiolipin synthase (CMP-forming) (CRD1); EC 2.7.8.41
10. CL(14:1(11Z)/15:1(9Z)/18:0/23:1(9Z)) => CL(14:1(11Z)/15:1(9Z)/18:0/23:1(9Z)) (the change is not specified)
11. CL(14:1(11Z)/15:1(9Z)/18:0/23:1(9Z)) => 1-MLCL(0:0/16:0/16:0/16:0); catalysed by lipase Cldp1 (CENPK1137D_3078)
12. 1-MLCL(0:0/16:0/16:0/16:0) => 2-MLCL(16:0/16:0/16:0/0:0)
13. 2-MLCL(16:0/16:0/16:0/0:0) => 2-MLCL(16:0/16:0/16:0/0:0) (the change is not specified)
14. 2-MLCL(16:0/16:0/16:0/0:0) => CL(14:1(11Z)/15:1(9Z)/18:0/23:1(9Z)); catalysed by transacylase Taz1p (CENPK1137D_1833)

Proteins
Glycerol-3-phosphate O-acyltransferase 2 (GPT2, P36148); Glycerol-3-phosphate O-acyltransferase 1 (SCT1, P32784); acyl-CoA:lyso-phospholipid acyltransferase (ALE1, Q08548); Probable 1-acyl-sn-glycerol-3-phosphate acyltransferase (SLC1, P33333); Lipase 4 (TGL4, P36165); Lysophosphatidic acid:oleoyl-CoA acyltransferase 1 (LOA1, Q06508); Lipase 5 (TGL5, Q12043); CDP-diacylglycerol--glycerol-3-phosphate 3-phosphatidyltransferase (PGS1, P25578); Phosphatidate cytidylyltransferase, mitochondrial (TAM41, P53230); Phosphatidylglycerophosphatase GEP4, mitochondrial (GEP4, P38812); Protein UPS1, mitochondrial (UPS1, Q05776); Mitochondrial distribution and morphology protein 34 (MDM34, P53083); Phosphatidate cytidylyltransferase (CDS1, P38221); Mitochondrial distribution and morphology protein 35 (MDM35, O60200); Maintenance of mitochondrial morphology protein 1 (MMM1, P41800); Mitochondrial distribution and morphology protein 10 (MDM10, P18409); Mitochondrial distribution and morphology protein 12 (MDM12, Q92328); Cardiolipin synthase (CMP-forming) (CRD1, Q07560); lipase Cldp1 (CENPK1137D_3078, N1P9W4); transacylase Taz1p (CENPK1137D_1833, N1NWI7)

Metabolites
(2E)-Hexadecenoyl-CoA; 1-MLCL(0:0/16:0/16:0/16:0); 1-palmitoylglycerol 3-phosphate; 2-MLCL(16:0/16:0/16:0/0:0); CDP-DG(14:1(11Z)/15:1(9Z)); CDP-DG(18:0/23:1(9Z)); CL(14:1(11Z)/15:1(9Z)/18:0/23:1(9Z)); Coenzyme A; Cytidine monophosphate; Cytidine triphosphate; Glycerol 3-phosphate; Glycerone phosphate; Hydrogen Ion; NADP; NADPH; PA(14:1(11Z)/15:1(9Z)); PG(16:0/16:0); PGP(16:0/16:0); Palmityl-CoA; Phosphate; Pyrophosphate; Water

References
PMID 8196651, PMID 7961476, PMID 15210723, PMID 7476212, PMID 8789261, PMID 9169874, PMID 11544256, PMID 8196765, PMID 24374639, PMID 7608137, PMID 1332308, PMID 8972579, PMID 8203164